One subsystem of 1263760.3 (emmamglass/PATHGENN), a genome-scale metabolic model of Mycoplasmoides pneumoniae 85138: 5 reactions and 3 genes.
The model file names no subsystems; reactions are grouped by the subsystem or pathway that their identifiers have in BiGG, VMH, KEGG or MetaCyc, so a group may be only a fragment of its pathway.
Identifiers like uue:UUR10_0021 are KEGG genes, often of other species, which seem to stand in for this genome's matching genes.

- 1,2-Diacyl-sn-glycerol + H2O ⇌ Glyceride + Carboxylic acid + H+ in the cytosol. Diacylglycerol Acylhydrolase (EC 3.1.1.3, 3.1.1.79), encoded by uue:UUR10_0021.
- Triglyceride + H2O ⇌ 1,2-Diacyl-sn-glycerol + Fatty acid + H+ in the cytosol. Triacylglycerol acylhydrolase (EC 3.1.1.3), encoded by uue:UUR10_0021.
- UDP-glucose + 1,2-Diacyl-sn-glycerol ⇌ Glcbeta1->3acyl2Gro + UDP in the cytosol. UDPglucose:1,2-diacylglycerol 3-D-glucosyltransferase (EC 2.4.1.157, 2.4.1.336), encoded by mpn:MPN483.
- UDP-glucose + Glcbeta1->3acyl2Gro ⇌ Diglucosyl-diacylglycerol + UDP in the cytosol. Diglucosyl diacylglycerol synthase (EC 2.4.1.-, 2.4.1.315), encoded by mpn:MPN483.
- Glycerol + ATP ⇌ ADP + H+ + Glycerol-3-phosphate in the cytosol. ATP:glycerol 3-phosphotransferase (EC 2.7.1.30), encoded by mpm:MPNA0500.

Genes: uue:UUR10_0021, mpn:MPN483, mpm:MPNA0500

Subsystem: Glycerolipid metabolism